Amino sugar and nucleotide sugar metabolism in Prevotella amnii DSM 23384 = JCM 14753
Subsystem of 1122979.3 (emmamglass/bacterialvaginosis_interactions), a genome-scale metabolic model of Prevotella amnii DSM 23384 = JCM 14753. It holds 12 reactions and 16 genes.
The model file names no subsystems; reactions are grouped by the subsystem or pathway that their identifiers have in BiGG, VMH, KEGG or MetaCyc, so a group may be only a fragment of its pathway.
Gene identifiers with a prefix, such as sor:SOR_1642, appear to be sequence matches in KEGG and can belong to other species.

1. chitobiose N-acetylglucosaminohydrolase (rxn15005_c), EC 3.2.1.52
   Chitobiose + H2O ⇌ 2 N-Acetyl-beta-D-glucosamine  (cytosol)
   Genes: sor:SOR_1642 or aswu:HUW51_05890 or poc:NCTC13071_00186 or pmz:HMPREF0659_A6443

2. Udp-N-Acetylglucosamine Hydro-Lyase (Inverting; Udp-2-Acetamido-2,6-Dideoxy-Beta-L-Arabino-Hexos-4-Ulose-Forming) (rxn16543_c), EC 4.2.1.115
   UDP-N-acetylglucosamine → UDP-2-acetamido-2,6-dideoxy-beta-L-arabino-4-hexulose + H2O  (cytosol)
   Genes: dal:Dalk_0626 or btm:MC28_2919

3. Udp-4-Amino-4,6-Dideoxy-N-Acetyl-Beta-L-Altrosamine:2-Oxoglutarate Aminotransferase (rxn16666_c), EC 2.6.1.92
   UDP-2-acetamido-4-amino-2,4,6-trideoxy-beta-L-altrose + 2-Oxoglutarate ⇌ L-Glutamate + UDP-2-acetamido-2,6-dideoxy-beta-L-arabino-4-hexulose  (cytosol)
   Genes: clt:CM240_1652

4. Phosphoenolpyruvate:Udp-N-Acetyl-D-Glucosamine 1-Carboxyvinyl-Transferase (rxn00461_c), EC 2.5.1.7
   UDP-N-acetylglucosamine + Phosphoenolpyruvate → UDP-N-acetylglucosamine enolpyruvate + Phosphate  (cytosol)
   Genes: psim:KR76_13505 or pmz:HMPREF0659_A5250

5. UDP-N-acetylmuramate:NADP+ oxidoreductase (rxn02285_c), EC 1.1.1.158, 1.3.1.98
   NADP + UDP-MurNAc ⇌ NADPH + H+ + UDP-N-acetylglucosamine enolpyruvate  (cytosol)
   Genes: pmz:HMPREF0659_A6525

6. UDP-N-acetylmuramate:NADP+ oxidoreductase (rxn02284_c), EC 1.1.1.158, 1.3.1.98
   UDP-MurNAc + NAD ⇌ NADH + H+ + UDP-N-acetylglucosamine enolpyruvate  (cytosol)
   Genes: pmz:HMPREF0659_A6525

7. Udp-4-Deoxy-4-Formamido-L-Arabinose:Undecaprenyl-Phosphate 4-Deoxy-4-Formamido-L-Arabinosyltransferase (rxn07476_c), EC 2.4.2.-, 2.7.8.30
   UDP-L-Ara4FN + H+ + Undecaprenylphosphate ⇌ Undecaprenyl phosphate alpha-L-Ara4FN + UDP  (cytosol)
   Genes: dao:Desac_2864

8. rxn04703 (rxn04703_c), EC 1.1.1.-
   UDP-N-acetyl-D-galactosamine + H2O + 2 NAD ⇌ UDP-N-acetyl-D-galactosaminuronic acid + 2 NADH + 3 H+  (cytosol)
   Genes: pmz:HMPREF0659_A5908

9. UDP-N-acetyl-D-glucosamine 2-epimerase (rxn00297_c), EC 5.1.3.14
   UDP-N-acetylglucosamine ⇌ UDP-N-acetyl-D-mannosamine  (cytosol)
   Genes: pmz:HMPREF0659_A5505

10. N-Acetyl-D-glucosamine amidohydrolase (rxn00891_c), EC 3.5.1.33
   N-Acetyl-D-glucosamine + H2O ⇌ GLUM + Acetate  (cytosol)

11. Atp:D-Glucosamine 6-Phosphotransferase (rxn31936_c), EC 2.7.1.1, 2.7.1.8
   GLUM + ATP ⇌ ADP + H+ + D-Glucosamine phosphate  (cytosol)
   Genes: pit:PIN17_A1814

12. D-Glucosamine-6-Phosphate Aminohydrolase (Ketol Isomerizing) (rxn15061_c), EC 3.5.99.6
   D-Glucosamine phosphate + H2O ⇌ NH3 + 6-O-phosphonato-beta-D-fructofuranose  (cytosol)
   Genes: pro:HMPREF0669_00653 or peo:AS203_02660

Genes: sor:SOR_1642, aswu:HUW51_05890, poc:NCTC13071_00186, pmz:HMPREF0659_A6443, pro:HMPREF0669_00653, peo:AS203_02660, dal:Dalk_0626, btm:MC28_2919, pit:PIN17_A1814, psim:KR76_13505, pmz:HMPREF0659_A5250, dao:Desac_2864, pmz:HMPREF0659_A6525, pmz:HMPREF0659_A5908, clt:CM240_1652, pmz:HMPREF0659_A5505